ecYeast9-integrated (HanhanXioyoge/ECOMAP): Reactions with no subsystem (part 21 of 25)
Organism: Saccharomyces cerevisiae S288C
4923 reactions and 883 genes.

- cardiolipin (1-16:1, 2-16:1, 3-18:1, 4-16:1) + 1-acylglycerophosphocholine (16:0) → monolysocardiolipin (2-16:1, 3-18:1, 4-16:1) + phosphatidylcholine (1-16:0, 2-16:1) in the mitochondrial membrane. MLCL (2-16:1, 3-18:1, 4-16:1):PC (1-16:0, 2-16:1) acyltransferase, mitochondrial membrane (reversible) (EC 2.3.1.23), encoded by TAZ1 [YPR140W].
- monolysocardiolipin (2-16:1, 3-18:1, 4-16:1) + phosphatidylcholine (1-16:1, 2-16:1) → cardiolipin (1-16:1, 2-16:1, 3-18:1, 4-16:1) + 1-acylglycerophosphocholine (16:1) in the mitochondrial membrane. MLCL (2-16:1, 3-18:1, 4-16:1):PC (1-16:1, 2-16:1) acyltransferase, mitochondrial membrane (EC 2.3.1.23), encoded by TAZ1 [YPR140W].
- cardiolipin (1-16:1, 2-16:1, 3-18:1, 4-16:1) + 1-acylglycerophosphocholine (16:1) → monolysocardiolipin (2-16:1, 3-18:1, 4-16:1) + phosphatidylcholine (1-16:1, 2-16:1) in the mitochondrial membrane. MLCL (2-16:1, 3-18:1, 4-16:1):PC (1-16:1, 2-16:1) acyltransferase, mitochondrial membrane (reversible) (EC 2.3.1.23), encoded by TAZ1 [YPR140W].
- monolysocardiolipin (2-16:1, 3-18:1, 4-16:1) + phosphatidylcholine (1-18:0, 2-16:1) → cardiolipin (1-16:1, 2-16:1, 3-18:1, 4-16:1) + 1-acylglycerophosphocholine (18:0) in the mitochondrial membrane. MLCL (2-16:1, 3-18:1, 4-16:1):PC (1-18:0, 2-16:1) acyltransferase, mitochondrial membrane (EC 2.3.1.23), encoded by TAZ1 [YPR140W].
- cardiolipin (1-16:1, 2-16:1, 3-18:1, 4-16:1) + 1-acylglycerophosphocholine (18:0) → monolysocardiolipin (2-16:1, 3-18:1, 4-16:1) + phosphatidylcholine (1-18:0, 2-16:1) in the mitochondrial membrane. MLCL (2-16:1, 3-18:1, 4-16:1):PC (1-18:0, 2-16:1) acyltransferase, mitochondrial membrane (reversible) (EC 2.3.1.23), encoded by TAZ1 [YPR140W].
- monolysocardiolipin (2-16:1, 3-18:1, 4-16:1) + phosphatidylcholine (1-18:1, 2-16:1) → cardiolipin (1-16:1, 2-16:1, 3-18:1, 4-16:1) + 1-acylglycerophosphocholine (18:1) in the mitochondrial membrane. MLCL (2-16:1, 3-18:1, 4-16:1):PC (1-18:1, 2-16:1) acyltransferase, mitochondrial membrane (EC 2.3.1.23), encoded by TAZ1 [YPR140W].
- cardiolipin (1-16:1, 2-16:1, 3-18:1, 4-16:1) + 1-acylglycerophosphocholine (18:1) → monolysocardiolipin (2-16:1, 3-18:1, 4-16:1) + phosphatidylcholine (1-18:1, 2-16:1) in the mitochondrial membrane. MLCL (2-16:1, 3-18:1, 4-16:1):PC (1-18:1, 2-16:1) acyltransferase, mitochondrial membrane (reversible) (EC 2.3.1.23), encoded by TAZ1 [YPR140W].
- monolysocardiolipin (2-16:1, 3-18:1, 4-16:1) + phosphatidylcholine (1-16:0, 2-18:1) → cardiolipin (1-18:1, 2-16:1, 3-18:1, 4-16:1) + 1-acylglycerophosphocholine (16:0) in the mitochondrial membrane. MLCL (2-16:1, 3-18:1, 4-16:1):PC (1-16:0, 2-18:1) acyltransferase, mitochondrial membrane (EC 2.3.1.23), encoded by TAZ1 [YPR140W].
- cardiolipin (1-18:1, 2-16:1, 3-18:1, 4-16:1) + 1-acylglycerophosphocholine (16:1) → monolysocardiolipin (2-16:1, 3-18:1, 4-16:1) + phosphatidylcholine (1-16:1, 2-18:1) in the mitochondrial membrane. MLCL (2-16:1, 3-18:1, 4-16:1):PC (1-16:1, 2-18:1) acyltransferase, mitochondrial membrane (reversible) (EC 2.3.1.23), encoded by TAZ1 [YPR140W].
- monolysocardiolipin (2-16:1, 3-18:1, 4-16:1) + phosphatidylcholine (1-16:1, 2-18:1) → cardiolipin (1-18:1, 2-16:1, 3-18:1, 4-16:1) + 1-acylglycerophosphocholine (16:1) in the mitochondrial membrane. MLCL (2-16:1, 3-18:1, 4-16:1):PC (1-16:1, 2-18:1) acyltransferase, mitochondrial membrane (EC 2.3.1.23), encoded by TAZ1 [YPR140W].
- cardiolipin (1-18:1, 2-16:1, 3-18:1, 4-16:1) + 1-acylglycerophosphocholine (18:0) → monolysocardiolipin (2-16:1, 3-18:1, 4-16:1) + phosphatidylcholine (1-18:0, 2-18:1) in the mitochondrial membrane. MLCL (2-16:1, 3-18:1, 4-16:1):PC (1-18:0, 2-18:1) acyltransferase, mitochondrial membrane (reversible) (EC 2.3.1.23), encoded by TAZ1 [YPR140W].
- monolysocardiolipin (2-16:1, 3-18:1, 4-16:1) + phosphatidylcholine (1-18:0, 2-18:1) → cardiolipin (1-18:1, 2-16:1, 3-18:1, 4-16:1) + 1-acylglycerophosphocholine (18:0) in the mitochondrial membrane. MLCL (2-16:1, 3-18:1, 4-16:1):PC (1-18:0, 2-18:1) acyltransferase, mitochondrial membrane (EC 2.3.1.23), encoded by TAZ1 [YPR140W].
- cardiolipin (1-18:1, 2-16:1, 3-18:1, 4-16:1) + 1-acylglycerophosphocholine (18:1) → monolysocardiolipin (2-16:1, 3-18:1, 4-16:1) + phosphatidylcholine (1-18:1, 2-18:1) in the mitochondrial membrane. MLCL (2-16:1, 3-18:1, 4-16:1):PC (1-18:1, 2-18:1) acyltransferase, mitochondrial membrane (reversible) (EC 2.3.1.23), encoded by TAZ1 [YPR140W].
- monolysocardiolipin (2-16:1, 3-18:1, 4-16:1) + phosphatidylcholine (1-18:1, 2-18:1) → cardiolipin (1-18:1, 2-16:1, 3-18:1, 4-16:1) + 1-acylglycerophosphocholine (18:1) in the mitochondrial membrane. MLCL (2-16:1, 3-18:1, 4-16:1):PC (1-18:1, 2-18:1) acyltransferase, mitochondrial membrane (EC 2.3.1.23), encoded by TAZ1 [YPR140W].
- cardiolipin (1-18:1, 2-16:1, 3-18:1, 4-16:1) + 1-acylglycerophosphocholine (16:0) → monolysocardiolipin (1-18:1, 2-16:1, 4-16:1) + phosphatidylcholine (1-16:0, 2-18:1) in the mitochondrial membrane. MLCL (1-18:1, 2-16:1, 4-16:1):PC (1-16:0, 2-18:1) acyltransferase, mitochondrial membrane (reversible) (EC 2.3.1.23), encoded by TAZ1 [YPR140W].
- monolysocardiolipin (1-18:1, 2-16:1, 4-16:1) + phosphatidylcholine (1-16:1, 2-18:1) → cardiolipin (1-18:1, 2-16:1, 3-18:1, 4-16:1) + 1-acylglycerophosphocholine (16:1) in the mitochondrial membrane. MLCL (1-18:1, 2-16:1, 4-16:1):PC (1-16:1, 2-18:1) acyltransferase, mitochondrial membrane (EC 2.3.1.23), encoded by TAZ1 [YPR140W].
- cardiolipin (1-18:1, 2-16:1, 3-18:1, 4-16:1) + 1-acylglycerophosphocholine (16:1) → monolysocardiolipin (1-18:1, 2-16:1, 4-16:1) + phosphatidylcholine (1-16:1, 2-18:1) in the mitochondrial membrane. MLCL (1-18:1, 2-16:1, 4-16:1):PC (1-16:1, 2-18:1) acyltransferase, mitochondrial membrane (reversible) (EC 2.3.1.23), encoded by TAZ1 [YPR140W].
- monolysocardiolipin (1-18:1, 2-16:1, 4-16:1) + phosphatidylcholine (1-18:0, 2-18:1) → cardiolipin (1-18:1, 2-16:1, 3-18:1, 4-16:1) + 1-acylglycerophosphocholine (18:0) in the mitochondrial membrane. MLCL (1-18:1, 2-16:1, 4-16:1):PC (1-18:0, 2-18:1) acyltransferase, mitochondrial membrane (EC 2.3.1.23), encoded by TAZ1 [YPR140W].
- cardiolipin (1-18:1, 2-16:1, 3-18:1, 4-16:1) + 1-acylglycerophosphocholine (18:0) → monolysocardiolipin (1-18:1, 2-16:1, 4-16:1) + phosphatidylcholine (1-18:0, 2-18:1) in the mitochondrial membrane. MLCL (1-18:1, 2-16:1, 4-16:1):PC (1-18:0, 2-18:1) acyltransferase, mitochondrial membrane (reversible) (EC 2.3.1.23), encoded by TAZ1 [YPR140W].
- monolysocardiolipin (1-18:1, 2-16:1, 4-16:1) + phosphatidylcholine (1-18:1, 2-18:1) → cardiolipin (1-18:1, 2-16:1, 3-18:1, 4-16:1) + 1-acylglycerophosphocholine (18:1) in the mitochondrial membrane. MLCL (1-18:1, 2-16:1, 4-16:1):PC (1-18:1, 2-18:1) acyltransferase, mitochondrial membrane (EC 2.3.1.23), encoded by TAZ1 [YPR140W].
- cardiolipin (1-18:1, 2-16:1, 3-18:1, 4-16:1) + 1-acylglycerophosphocholine (18:1) → monolysocardiolipin (1-18:1, 2-16:1, 4-16:1) + phosphatidylcholine (1-18:1, 2-18:1) in the mitochondrial membrane. MLCL (1-18:1, 2-16:1, 4-16:1):PC (1-18:1, 2-18:1) acyltransferase, mitochondrial membrane (reversible) (EC 2.3.1.23), encoded by TAZ1 [YPR140W].
- monolysocardiolipin (2-16:1, 3-18:0, 4-16:1) + phosphatidylcholine (1-18:1, 2-18:1) → cardiolipin (1-18:1, 2-16:1, 3-18:0, 4-16:1) + 1-acylglycerophosphocholine (18:1) in the mitochondrial membrane. MLCL (2-16:1, 3-18:0, 4-16:1):PC (1-18:1, 2-18:1) acyltransferase, mitochondrial membrane (EC 2.3.1.23), encoded by TAZ1 [YPR140W].
- H2O + cardiolipin (1-18:1, 2-16:1, 3-18:0, 4-16:1) → H+ + stearate + monolysocardiolipin (1-18:1, 2-16:1, 4-16:1) in the mitochondrial membrane. CL (1-18:1, 2-16:1, 3-18:0, 4-16:1) phospholipase (3-position), mitochondrial membrane (EC 3.5.1.-), encoded by CLD1 [YGR110W].
- cardiolipin (1-18:1, 2-16:1, 3-18:0, 4-16:1) + 1-acylglycerophosphocholine (16:0) → monolysocardiolipin (2-16:1, 3-18:0, 4-16:1) + phosphatidylcholine (1-16:0, 2-18:1) in the mitochondrial membrane. MLCL (2-16:1, 3-18:0, 4-16:1):PC (1-16:0, 2-18:1) acyltransferase, mitochondrial membrane (reversible) (EC 2.3.1.23), encoded by TAZ1 [YPR140W].
- monolysocardiolipin (2-16:1, 3-18:0, 4-16:1) + phosphatidylcholine (1-16:0, 2-16:1) → cardiolipin (1-16:1, 2-16:1, 3-18:0, 4-16:1) + 1-acylglycerophosphocholine (16:0) in the mitochondrial membrane. MLCL (2-16:1, 3-18:0, 4-16:1):PC (1-16:0, 2-16:1) acyltransferase, mitochondrial membrane (EC 2.3.1.23), encoded by TAZ1 [YPR140W].
- H2O + cardiolipin (1-16:1, 2-16:1, 3-18:0, 4-16:1) → H+ + stearate + monolysocardiolipin (1-16:1, 2-16:1, 4-16:1) in the mitochondrial membrane. CL (1-16:1, 2-16:1, 3-18:0, 4-16:1) phospholipase (3-position), mitochondrial membrane (EC 3.5.1.-), encoded by CLD1 [YGR110W].
- monolysocardiolipin (1-16:1, 2-16:1, 4-16:1) + phosphatidylcholine (1-16:0, 2-16:1) → cardiolipin (1-16:1, 2-16:1, 3-16:1, 4-16:1) + 1-acylglycerophosphocholine (16:0) in the mitochondrial membrane. MLCL (1-16:1, 2-16:1, 4-16:1):PC (1-16:0, 2-16:1) acyltransferase, mitochondrial membrane (EC 2.3.1.23), encoded by TAZ1 [YPR140W].
- cardiolipin (1-16:1, 2-16:1, 3-16:1, 4-16:1) + 1-acylglycerophosphocholine (16:0) → monolysocardiolipin (1-16:1, 2-16:1, 4-16:1) + phosphatidylcholine (1-16:0, 2-16:1) in the mitochondrial membrane. MLCL (1-16:1, 2-16:1, 4-16:1):PC (1-16:0, 2-16:1) acyltransferase, mitochondrial membrane (reversible) (EC 2.3.1.23), encoded by TAZ1 [YPR140W].
- monolysocardiolipin (1-16:1, 2-16:1, 4-16:1) + phosphatidylcholine (1-16:1, 2-16:1) → cardiolipin (1-16:1, 2-16:1, 3-16:1, 4-16:1) + 1-acylglycerophosphocholine (16:1) in the mitochondrial membrane. MLCL (1-16:1, 2-16:1, 4-16:1):PC (1-16:1, 2-16:1) acyltransferase, mitochondrial membrane (EC 2.3.1.23), encoded by TAZ1 [YPR140W].
- cardiolipin (1-16:1, 2-16:1, 3-16:1, 4-16:1) + 1-acylglycerophosphocholine (16:1) → monolysocardiolipin (1-16:1, 2-16:1, 4-16:1) + phosphatidylcholine (1-16:1, 2-16:1) in the mitochondrial membrane. MLCL (1-16:1, 2-16:1, 4-16:1):PC (1-16:1, 2-16:1) acyltransferase, mitochondrial membrane (reversible) (EC 2.3.1.23), encoded by TAZ1 [YPR140W].
- monolysocardiolipin (1-16:1, 2-16:1, 4-16:1) + phosphatidylcholine (1-18:0, 2-16:1) → cardiolipin (1-16:1, 2-16:1, 3-16:1, 4-16:1) + 1-acylglycerophosphocholine (18:0) in the mitochondrial membrane. MLCL (1-16:1, 2-16:1, 4-16:1):PC (1-18:0, 2-16:1) acyltransferase, mitochondrial membrane (EC 2.3.1.23), encoded by TAZ1 [YPR140W].
- cardiolipin (1-16:1, 2-16:1, 3-16:1, 4-16:1) + 1-acylglycerophosphocholine (18:0) → monolysocardiolipin (1-16:1, 2-16:1, 4-16:1) + phosphatidylcholine (1-18:0, 2-16:1) in the mitochondrial membrane. MLCL (1-16:1, 2-16:1, 4-16:1):PC (1-18:0, 2-16:1) acyltransferase, mitochondrial membrane (reversible) (EC 2.3.1.23), encoded by TAZ1 [YPR140W].
- monolysocardiolipin (1-16:1, 2-16:1, 4-16:1) + phosphatidylcholine (1-18:1, 2-16:1) → cardiolipin (1-16:1, 2-16:1, 3-16:1, 4-16:1) + 1-acylglycerophosphocholine (18:1) in the mitochondrial membrane. MLCL (1-16:1, 2-16:1, 4-16:1):PC (1-18:1, 2-16:1) acyltransferase, mitochondrial membrane (EC 2.3.1.23), encoded by TAZ1 [YPR140W].
- cardiolipin (1-16:1, 2-16:1, 3-16:1, 4-16:1) + 1-acylglycerophosphocholine (18:1) → monolysocardiolipin (1-16:1, 2-16:1, 4-16:1) + phosphatidylcholine (1-18:1, 2-16:1) in the mitochondrial membrane. MLCL (1-16:1, 2-16:1, 4-16:1):PC (1-18:1, 2-16:1) acyltransferase, mitochondrial membrane (reversible) (EC 2.3.1.23), encoded by TAZ1 [YPR140W].
- monolysocardiolipin (1-16:1, 2-16:1, 4-16:1) + phosphatidylcholine (1-16:0, 2-18:1) → cardiolipin (1-16:1, 2-16:1, 3-18:1, 4-16:1) + 1-acylglycerophosphocholine (16:0) in the mitochondrial membrane. MLCL (1-16:1, 2-16:1, 4-16:1):PC (1-16:0, 2-18:1) acyltransferase, mitochondrial membrane (EC 2.3.1.23), encoded by TAZ1 [YPR140W].
- cardiolipin (1-16:1, 2-16:1, 3-18:1, 4-16:1) + 1-acylglycerophosphocholine (16:0) → monolysocardiolipin (1-16:1, 2-16:1, 4-16:1) + phosphatidylcholine (1-16:0, 2-18:1) in the mitochondrial membrane. MLCL (1-16:1, 2-16:1, 4-16:1):PC (1-16:0, 2-18:1) acyltransferase, mitochondrial membrane (reversible) (EC 2.3.1.23), encoded by TAZ1 [YPR140W].
- monolysocardiolipin (1-16:1, 2-16:1, 4-16:1) + phosphatidylcholine (1-16:1, 2-18:1) → cardiolipin (1-16:1, 2-16:1, 3-18:1, 4-16:1) + 1-acylglycerophosphocholine (16:1) in the mitochondrial membrane. MLCL (1-16:1, 2-16:1, 4-16:1):PC (1-16:1, 2-18:1) acyltransferase, mitochondrial membrane (EC 2.3.1.23), encoded by TAZ1 [YPR140W].
- cardiolipin (1-16:1, 2-16:1, 3-18:1, 4-16:1) + 1-acylglycerophosphocholine (16:1) → monolysocardiolipin (1-16:1, 2-16:1, 4-16:1) + phosphatidylcholine (1-16:1, 2-18:1) in the mitochondrial membrane. MLCL (1-16:1, 2-16:1, 4-16:1):PC (1-16:1, 2-18:1) acyltransferase, mitochondrial membrane (reversible) (EC 2.3.1.23), encoded by TAZ1 [YPR140W].
- monolysocardiolipin (1-16:1, 2-16:1, 4-16:1) + phosphatidylcholine (1-18:0, 2-18:1) → cardiolipin (1-16:1, 2-16:1, 3-18:1, 4-16:1) + 1-acylglycerophosphocholine (18:0) in the mitochondrial membrane. MLCL (1-16:1, 2-16:1, 4-16:1):PC (1-18:0, 2-18:1) acyltransferase, mitochondrial membrane (EC 2.3.1.23), encoded by TAZ1 [YPR140W].
- cardiolipin (1-16:1, 2-16:1, 3-18:1, 4-16:1) + 1-acylglycerophosphocholine (18:0) → monolysocardiolipin (1-16:1, 2-16:1, 4-16:1) + phosphatidylcholine (1-18:0, 2-18:1) in the mitochondrial membrane. MLCL (1-16:1, 2-16:1, 4-16:1):PC (1-18:0, 2-18:1) acyltransferase, mitochondrial membrane (reversible) (EC 2.3.1.23), encoded by TAZ1 [YPR140W].
- monolysocardiolipin (1-16:1, 2-16:1, 4-16:1) + phosphatidylcholine (1-18:1, 2-18:1) → cardiolipin (1-16:1, 2-16:1, 3-18:1, 4-16:1) + 1-acylglycerophosphocholine (18:1) in the mitochondrial membrane. MLCL (1-16:1, 2-16:1, 4-16:1):PC (1-18:1, 2-18:1) acyltransferase, mitochondrial membrane (EC 2.3.1.23), encoded by TAZ1 [YPR140W].
- cardiolipin (1-16:1, 2-16:1, 3-18:1, 4-16:1) + 1-acylglycerophosphocholine (18:1) → monolysocardiolipin (1-16:1, 2-16:1, 4-16:1) + phosphatidylcholine (1-18:1, 2-18:1) in the mitochondrial membrane. MLCL (1-16:1, 2-16:1, 4-16:1):PC (1-18:1, 2-18:1) acyltransferase, mitochondrial membrane (reversible) (EC 2.3.1.23), encoded by TAZ1 [YPR140W].
- monolysocardiolipin (2-16:1, 3-16:0, 4-18:1) + phosphatidylcholine (1-18:1, 2-18:1) → cardiolipin (1-18:1, 2-16:1, 3-16:0, 4-18:1) + 1-acylglycerophosphocholine (18:1) in the mitochondrial membrane. MLCL (2-16:1, 3-16:0, 4-18:1):PC (1-18:1, 2-18:1) acyltransferase, mitochondrial membrane (EC 2.3.1.23), encoded by TAZ1 [YPR140W].
- H2O + cardiolipin (1-18:1, 2-16:1, 3-16:0, 4-18:1) → H+ + palmitate + monolysocardiolipin (1-18:1, 2-16:1, 4-18:1) in the mitochondrial membrane. CL (1-18:1, 2-16:1, 3-16:0, 4-18:1) phospholipase (3-position), mitochondrial membrane (EC 3.5.1.-), encoded by CLD1 [YGR110W].
- monolysocardiolipin (1-18:1, 2-16:1, 4-18:1) + phosphatidylcholine (1-16:0, 2-16:1) → cardiolipin (1-18:1, 2-16:1, 3-16:1, 4-18:1) + 1-acylglycerophosphocholine (16:0) in the mitochondrial membrane. MLCL (1-18:1, 2-16:1, 4-18:1):PC (1-16:0, 2-16:1) acyltransferase, mitochondrial membrane (EC 2.3.1.23), encoded by TAZ1 [YPR140W].
- cardiolipin (1-18:1, 2-16:1, 3-16:1, 4-18:1) + 1-acylglycerophosphocholine (16:0) → monolysocardiolipin (1-18:1, 2-16:1, 4-18:1) + phosphatidylcholine (1-16:0, 2-16:1) in the mitochondrial membrane. MLCL (1-18:1, 2-16:1, 4-18:1):PC (1-16:0, 2-16:1) acyltransferase, mitochondrial membrane (reversible) (EC 2.3.1.23), encoded by TAZ1 [YPR140W].
- monolysocardiolipin (1-18:1, 2-16:1, 4-18:1) + phosphatidylcholine (1-16:1, 2-16:1) → cardiolipin (1-18:1, 2-16:1, 3-16:1, 4-18:1) + 1-acylglycerophosphocholine (16:1) in the mitochondrial membrane. MLCL (1-18:1, 2-16:1, 4-18:1):PC (1-16:1, 2-16:1) acyltransferase, mitochondrial membrane (EC 2.3.1.23), encoded by TAZ1 [YPR140W].
- cardiolipin (1-18:1, 2-16:1, 3-16:1, 4-18:1) + 1-acylglycerophosphocholine (16:1) → monolysocardiolipin (1-18:1, 2-16:1, 4-18:1) + phosphatidylcholine (1-16:1, 2-16:1) in the mitochondrial membrane. MLCL (1-18:1, 2-16:1, 4-18:1):PC (1-16:1, 2-16:1) acyltransferase, mitochondrial membrane (reversible) (EC 2.3.1.23), encoded by TAZ1 [YPR140W].
- monolysocardiolipin (1-18:1, 2-16:1, 4-18:1) + phosphatidylcholine (1-18:0, 2-16:1) → cardiolipin (1-18:1, 2-16:1, 3-16:1, 4-18:1) + 1-acylglycerophosphocholine (18:0) in the mitochondrial membrane. MLCL (1-18:1, 2-16:1, 4-18:1):PC (1-18:0, 2-16:1) acyltransferase, mitochondrial membrane (EC 2.3.1.23), encoded by TAZ1 [YPR140W].
- cardiolipin (1-18:1, 2-16:1, 3-16:1, 4-18:1) + 1-acylglycerophosphocholine (18:0) → monolysocardiolipin (1-18:1, 2-16:1, 4-18:1) + phosphatidylcholine (1-18:0, 2-16:1) in the mitochondrial membrane. MLCL (1-18:1, 2-16:1, 4-18:1):PC (1-18:0, 2-16:1) acyltransferase, mitochondrial membrane (reversible) (EC 2.3.1.23), encoded by TAZ1 [YPR140W].
- monolysocardiolipin (1-18:1, 2-16:1, 4-18:1) + phosphatidylcholine (1-18:1, 2-16:1) → cardiolipin (1-18:1, 2-16:1, 3-16:1, 4-18:1) + 1-acylglycerophosphocholine (18:1) in the mitochondrial membrane. MLCL (1-18:1, 2-16:1, 4-18:1):PC (1-18:1, 2-16:1) acyltransferase, mitochondrial membrane (EC 2.3.1.23), encoded by TAZ1 [YPR140W].
- cardiolipin (1-18:1, 2-16:1, 3-16:1, 4-18:1) + 1-acylglycerophosphocholine (18:1) → monolysocardiolipin (1-18:1, 2-16:1, 4-18:1) + phosphatidylcholine (1-18:1, 2-16:1) in the mitochondrial membrane. MLCL (1-18:1, 2-16:1, 4-18:1):PC (1-18:1, 2-16:1) acyltransferase, mitochondrial membrane (reversible) (EC 2.3.1.23), encoded by TAZ1 [YPR140W].
- monolysocardiolipin (1-18:1, 2-16:1, 4-18:1) + phosphatidylcholine (1-16:0, 2-18:1) → 1-acylglycerophosphocholine (16:0) + cardiolipin (1-18:1, 2-16:1, 3-18:1, 4-18:1) in the mitochondrial membrane. MLCL (1-18:1, 2-16:1, 4-18:1):PC (1-16:0, 2-18:1) acyltransferase, mitochondrial membrane (EC 2.3.1.23), encoded by TAZ1 [YPR140W].
- cardiolipin (1-16:1, 2-16:1, 3-16:0, 4-16:1) + 1-acylglycerophosphocholine (16:0) → monolysocardiolipin (2-16:1, 3-16:0, 4-16:1) + phosphatidylcholine (1-16:0, 2-16:1) in the mitochondrial membrane. MLCL (2-16:1, 3-16:0, 4-16:1):PC (1-16:0, 2-16:1) acyltransferase, mitochondrial membrane (reversible) (EC 2.3.1.23), encoded by TAZ1 [YPR140W].
- monolysocardiolipin (2-16:1, 3-16:0, 4-16:1) + phosphatidylcholine (1-16:0, 2-16:1) → cardiolipin (1-16:1, 2-16:1, 3-16:0, 4-16:1) + 1-acylglycerophosphocholine (16:0) in the mitochondrial membrane. MLCL (2-16:1, 3-16:0, 4-16:1):PC (1-16:0, 2-16:1) acyltransferase, mitochondrial membrane (EC 2.3.1.23), encoded by TAZ1 [YPR140W].
- H2O + cardiolipin (1-16:1, 2-16:1, 3-16:0, 4-16:1) → H+ + palmitate + monolysocardiolipin (1-16:1, 2-16:1, 4-16:1) in the mitochondrial membrane. CL (1-16:1, 2-16:1, 3-16:0, 4-16:1) phospholipase (3-position), mitochondrial membrane (EC 3.5.1.-), encoded by CLD1 [YGR110W].
- cardiolipin (1-16:1, 2-16:1, 3-16:0, 4-16:1) + 1-acylglycerophosphocholine (16:1) → monolysocardiolipin (2-16:1, 3-16:0, 4-16:1) + phosphatidylcholine (1-16:1, 2-16:1) in the mitochondrial membrane. MLCL (2-16:1, 3-16:0, 4-16:1):PC (1-16:1, 2-16:1) acyltransferase, mitochondrial membrane (reversible) (EC 2.3.1.23), encoded by TAZ1 [YPR140W].
- monolysocardiolipin (2-16:1, 3-16:0, 4-16:1) + phosphatidylcholine (1-16:1, 2-16:1) → cardiolipin (1-16:1, 2-16:1, 3-16:0, 4-16:1) + 1-acylglycerophosphocholine (16:1) in the mitochondrial membrane. MLCL (2-16:1, 3-16:0, 4-16:1):PC (1-16:1, 2-16:1) acyltransferase, mitochondrial membrane (EC 2.3.1.23), encoded by TAZ1 [YPR140W].
- cardiolipin (1-16:1, 2-16:1, 3-16:0, 4-16:1) + 1-acylglycerophosphocholine (18:0) → monolysocardiolipin (2-16:1, 3-16:0, 4-16:1) + phosphatidylcholine (1-18:0, 2-16:1) in the mitochondrial membrane. MLCL (2-16:1, 3-16:0, 4-16:1):PC (1-18:0, 2-16:1) acyltransferase, mitochondrial membrane (reversible) (EC 2.3.1.23), encoded by TAZ1 [YPR140W].
- monolysocardiolipin (2-16:1, 3-16:0, 4-16:1) + phosphatidylcholine (1-18:0, 2-16:1) → cardiolipin (1-16:1, 2-16:1, 3-16:0, 4-16:1) + 1-acylglycerophosphocholine (18:0) in the mitochondrial membrane. MLCL (2-16:1, 3-16:0, 4-16:1):PC (1-18:0, 2-16:1) acyltransferase, mitochondrial membrane (EC 2.3.1.23), encoded by TAZ1 [YPR140W].
- cardiolipin (1-16:1, 2-16:1, 3-16:0, 4-16:1) + 1-acylglycerophosphocholine (18:1) → monolysocardiolipin (2-16:1, 3-16:0, 4-16:1) + phosphatidylcholine (1-18:1, 2-16:1) in the mitochondrial membrane. MLCL (2-16:1, 3-16:0, 4-16:1):PC (1-18:1, 2-16:1) acyltransferase, mitochondrial membrane (reversible) (EC 2.3.1.23), encoded by TAZ1 [YPR140W].
- monolysocardiolipin (2-16:1, 3-16:0, 4-16:1) + phosphatidylcholine (1-18:1, 2-16:1) → cardiolipin (1-16:1, 2-16:1, 3-16:0, 4-16:1) + 1-acylglycerophosphocholine (18:1) in the mitochondrial membrane. MLCL (2-16:1, 3-16:0, 4-16:1):PC (1-18:1, 2-16:1) acyltransferase, mitochondrial membrane (EC 2.3.1.23), encoded by TAZ1 [YPR140W].
- cardiolipin (1-18:1, 2-16:1, 3-16:0, 4-16:1) + 1-acylglycerophosphocholine (18:1) → monolysocardiolipin (2-16:1, 3-16:0, 4-16:1) + phosphatidylcholine (1-18:1, 2-18:1) in the mitochondrial membrane. MLCL (2-16:1, 3-16:0, 4-16:1):PC (1-18:1, 2-18:1) acyltransferase, mitochondrial membrane (reversible) (EC 2.3.1.23), encoded by TAZ1 [YPR140W].
- monolysocardiolipin (2-16:1, 3-16:0, 4-16:1) + phosphatidylcholine (1-16:0, 2-18:1) → cardiolipin (1-18:1, 2-16:1, 3-16:0, 4-16:1) + 1-acylglycerophosphocholine (16:0) in the mitochondrial membrane. MLCL (2-16:1, 3-16:0, 4-16:1):PC (1-16:0, 2-18:1) acyltransferase, mitochondrial membrane (EC 2.3.1.23), encoded by TAZ1 [YPR140W].
- cardiolipin (1-18:1, 2-16:1, 3-16:0, 4-16:1) + 1-acylglycerophosphocholine (16:0) → monolysocardiolipin (2-16:1, 3-16:0, 4-16:1) + phosphatidylcholine (1-16:0, 2-18:1) in the mitochondrial membrane. MLCL (2-16:1, 3-16:0, 4-16:1):PC (1-16:0, 2-18:1) acyltransferase, mitochondrial membrane (reversible) (EC 2.3.1.23), encoded by TAZ1 [YPR140W].
- monolysocardiolipin (2-16:1, 3-16:0, 4-16:1) + phosphatidylcholine (1-16:1, 2-18:1) → cardiolipin (1-18:1, 2-16:1, 3-16:0, 4-16:1) + 1-acylglycerophosphocholine (16:1) in the mitochondrial membrane. MLCL (2-16:1, 3-16:0, 4-16:1):PC (1-16:1, 2-18:1) acyltransferase, mitochondrial membrane (EC 2.3.1.23), encoded by TAZ1 [YPR140W].
- cardiolipin (1-18:1, 2-16:1, 3-16:0, 4-16:1) + 1-acylglycerophosphocholine (16:1) → monolysocardiolipin (2-16:1, 3-16:0, 4-16:1) + phosphatidylcholine (1-16:1, 2-18:1) in the mitochondrial membrane. MLCL (2-16:1, 3-16:0, 4-16:1):PC (1-16:1, 2-18:1) acyltransferase, mitochondrial membrane (reversible) (EC 2.3.1.23), encoded by TAZ1 [YPR140W].
- monolysocardiolipin (2-16:1, 3-16:0, 4-16:1) + phosphatidylcholine (1-18:0, 2-18:1) → cardiolipin (1-18:1, 2-16:1, 3-16:0, 4-16:1) + 1-acylglycerophosphocholine (18:0) in the mitochondrial membrane. MLCL (2-16:1, 3-16:0, 4-16:1):PC (1-18:0, 2-18:1) acyltransferase, mitochondrial membrane (EC 2.3.1.23), encoded by TAZ1 [YPR140W].
- cardiolipin (1-18:1, 2-16:1, 3-16:0, 4-16:1) + 1-acylglycerophosphocholine (18:0) → monolysocardiolipin (2-16:1, 3-16:0, 4-16:1) + phosphatidylcholine (1-18:0, 2-18:1) in the mitochondrial membrane. MLCL (2-16:1, 3-16:0, 4-16:1):PC (1-18:0, 2-18:1) acyltransferase, mitochondrial membrane (reversible) (EC 2.3.1.23), encoded by TAZ1 [YPR140W].
- monolysocardiolipin (2-16:1, 3-18:0, 4-16:1) + phosphatidylcholine (1-18:0, 2-18:1) → cardiolipin (1-18:1, 2-16:1, 3-18:0, 4-16:1) + 1-acylglycerophosphocholine (18:0) in the mitochondrial membrane. MLCL (2-16:1, 3-18:0, 4-16:1):PC (1-18:0, 2-18:1) acyltransferase, mitochondrial membrane (EC 2.3.1.23), encoded by TAZ1 [YPR140W].
- cardiolipin (1-18:1, 2-16:1, 3-18:0, 4-16:1) + 1-acylglycerophosphocholine (16:1) → monolysocardiolipin (2-16:1, 3-18:0, 4-16:1) + phosphatidylcholine (1-16:1, 2-18:1) in the mitochondrial membrane. MLCL (2-16:1, 3-18:0, 4-16:1):PC (1-16:1, 2-18:1) acyltransferase, mitochondrial membrane (reversible) (EC 2.3.1.23), encoded by TAZ1 [YPR140W].
- monolysocardiolipin (2-16:1, 3-18:0, 4-16:1) + phosphatidylcholine (1-16:1, 2-16:1) → cardiolipin (1-16:1, 2-16:1, 3-18:0, 4-16:1) + 1-acylglycerophosphocholine (16:1) in the mitochondrial membrane. MLCL (2-16:1, 3-18:0, 4-16:1):PC (1-16:1, 2-16:1) acyltransferase, mitochondrial membrane (EC 2.3.1.23), encoded by TAZ1 [YPR140W].
- cardiolipin (1-16:1, 2-16:1, 3-18:0, 4-16:1) + 1-acylglycerophosphocholine (16:0) → monolysocardiolipin (2-16:1, 3-18:0, 4-16:1) + phosphatidylcholine (1-16:0, 2-16:1) in the mitochondrial membrane. MLCL (2-16:1, 3-18:0, 4-16:1):PC (1-16:0, 2-16:1) acyltransferase, mitochondrial membrane (reversible) (EC 2.3.1.23), encoded by TAZ1 [YPR140W].
- monolysocardiolipin (2-16:1, 3-18:0, 4-16:1) + phosphatidylcholine (1-18:0, 2-16:1) → cardiolipin (1-16:1, 2-16:1, 3-18:0, 4-16:1) + 1-acylglycerophosphocholine (18:0) in the mitochondrial membrane. MLCL (2-16:1, 3-18:0, 4-16:1):PC (1-18:0, 2-16:1) acyltransferase, mitochondrial membrane (EC 2.3.1.23), encoded by TAZ1 [YPR140W].
- cardiolipin (1-16:1, 2-16:1, 3-18:0, 4-16:1) + 1-acylglycerophosphocholine (16:1) → monolysocardiolipin (2-16:1, 3-18:0, 4-16:1) + phosphatidylcholine (1-16:1, 2-16:1) in the mitochondrial membrane. MLCL (2-16:1, 3-18:0, 4-16:1):PC (1-16:1, 2-16:1) acyltransferase, mitochondrial membrane (reversible) (EC 2.3.1.23), encoded by TAZ1 [YPR140W].
- monolysocardiolipin (2-16:1, 3-18:0, 4-16:1) + phosphatidylcholine (1-18:1, 2-16:1) → cardiolipin (1-16:1, 2-16:1, 3-18:0, 4-16:1) + 1-acylglycerophosphocholine (18:1) in the mitochondrial membrane. MLCL (2-16:1, 3-18:0, 4-16:1):PC (1-18:1, 2-16:1) acyltransferase, mitochondrial membrane (EC 2.3.1.23), encoded by TAZ1 [YPR140W].
- cardiolipin (1-16:1, 2-16:1, 3-18:0, 4-16:1) + 1-acylglycerophosphocholine (18:0) → monolysocardiolipin (2-16:1, 3-18:0, 4-16:1) + phosphatidylcholine (1-18:0, 2-16:1) in the mitochondrial membrane. MLCL (2-16:1, 3-18:0, 4-16:1):PC (1-18:0, 2-16:1) acyltransferase, mitochondrial membrane (reversible) (EC 2.3.1.23), encoded by TAZ1 [YPR140W].
- monolysocardiolipin (2-16:1, 3-18:0, 4-16:1) + phosphatidylcholine (1-16:0, 2-18:1) → cardiolipin (1-18:1, 2-16:1, 3-18:0, 4-16:1) + 1-acylglycerophosphocholine (16:0) in the mitochondrial membrane. MLCL (2-16:1, 3-18:0, 4-16:1):PC (1-16:0, 2-18:1) acyltransferase, mitochondrial membrane (EC 2.3.1.23), encoded by TAZ1 [YPR140W].
- cardiolipin (1-18:1, 2-16:1, 3-18:0, 4-16:1) + 1-acylglycerophosphocholine (18:0) → monolysocardiolipin (2-16:1, 3-18:0, 4-16:1) + phosphatidylcholine (1-18:0, 2-18:1) in the mitochondrial membrane. MLCL (2-16:1, 3-18:0, 4-16:1):PC (1-18:0, 2-18:1) acyltransferase, mitochondrial membrane (reversible) (EC 2.3.1.23), encoded by TAZ1 [YPR140W].
- monolysocardiolipin (2-16:1, 3-18:0, 4-16:1) + phosphatidylcholine (1-16:1, 2-18:1) → cardiolipin (1-18:1, 2-16:1, 3-18:0, 4-16:1) + 1-acylglycerophosphocholine (16:1) in the mitochondrial membrane. MLCL (2-16:1, 3-18:0, 4-16:1):PC (1-16:1, 2-18:1) acyltransferase, mitochondrial membrane (EC 2.3.1.23), encoded by TAZ1 [YPR140W].
- cardiolipin (1-18:1, 2-16:1, 3-18:0, 4-16:1) + 1-acylglycerophosphocholine (18:1) → monolysocardiolipin (2-16:1, 3-18:0, 4-16:1) + phosphatidylcholine (1-18:1, 2-18:1) in the mitochondrial membrane. MLCL (2-16:1, 3-18:0, 4-16:1):PC (1-18:1, 2-18:1) acyltransferase, mitochondrial membrane (reversible) (EC 2.3.1.23), encoded by TAZ1 [YPR140W].
- monolysocardiolipin (2-18:1, 3-16:0, 4-16:1) + phosphatidylcholine (1-18:1, 2-18:1) → 1-acylglycerophosphocholine (18:1) + cardiolipin (1-18:1, 2-18:1, 3-16:0, 4-16:1) in the mitochondrial membrane. MLCL (2-18:1, 3-16:0, 4-16:1):PC (1-18:1, 2-18:1) acyltransferase, mitochondrial membrane (EC 2.3.1.23), encoded by TAZ1 [YPR140W].
- cardiolipin (1-16:1, 2-16:1, 3-18:0, 4-16:1) + 1-acylglycerophosphocholine (18:1) → monolysocardiolipin (2-16:1, 3-18:0, 4-16:1) + phosphatidylcholine (1-18:1, 2-16:1) in the mitochondrial membrane. MLCL (2-16:1, 3-18:0, 4-16:1):PC (1-18:1, 2-16:1) acyltransferase, mitochondrial membrane (reversible) (EC 2.3.1.23), encoded by TAZ1 [YPR140W].
- monolysocardiolipin (2-16:1, 3-16:0, 4-18:1) + phosphatidylcholine (1-18:1, 2-16:1) → cardiolipin (1-16:1, 2-16:1, 3-16:0, 4-18:1) + 1-acylglycerophosphocholine (18:1) in the mitochondrial membrane. MLCL (2-16:1, 3-16:0, 4-18:1):PC (1-18:1, 2-16:1) acyltransferase, mitochondrial membrane (EC 2.3.1.23), encoded by TAZ1 [YPR140W].
- H2O + cardiolipin (1-16:1, 2-16:1, 3-16:0, 4-18:1) → H+ + palmitate + monolysocardiolipin (1-16:1, 2-16:1, 4-18:1) in the mitochondrial membrane. CL (1-16:1, 2-16:1, 3-16:0, 4-18:1) phospholipase (3-position), mitochondrial membrane (EC 3.5.1.-), encoded by CLD1 [YGR110W].
- monolysocardiolipin (1-16:1, 2-16:1, 4-18:1) + phosphatidylcholine (1-16:0, 2-16:1) → cardiolipin (1-16:1, 2-16:1, 3-16:1, 4-18:1) + 1-acylglycerophosphocholine (16:0) in the mitochondrial membrane. MLCL (1-16:1, 2-16:1, 4-18:1):PC (1-16:0, 2-16:1) acyltransferase, mitochondrial membrane (EC 2.3.1.23), encoded by TAZ1 [YPR140W].
- cardiolipin (1-16:1, 2-16:1, 3-16:1, 4-18:1) + 1-acylglycerophosphocholine (16:0) → monolysocardiolipin (1-16:1, 2-16:1, 4-18:1) + phosphatidylcholine (1-16:0, 2-16:1) in the mitochondrial membrane. MLCL (1-16:1, 2-16:1, 4-18:1):PC (1-16:0, 2-16:1) acyltransferase, mitochondrial membrane (reversible) (EC 2.3.1.23), encoded by TAZ1 [YPR140W].
- monolysocardiolipin (1-16:1, 2-16:1, 4-18:1) + phosphatidylcholine (1-16:1, 2-16:1) → cardiolipin (1-16:1, 2-16:1, 3-16:1, 4-18:1) + 1-acylglycerophosphocholine (16:1) in the mitochondrial membrane. MLCL (1-16:1, 2-16:1, 4-18:1):PC (1-16:1, 2-16:1) acyltransferase, mitochondrial membrane (EC 2.3.1.23), encoded by TAZ1 [YPR140W].
- cardiolipin (1-16:1, 2-16:1, 3-16:1, 4-18:1) + 1-acylglycerophosphocholine (16:1) → monolysocardiolipin (1-16:1, 2-16:1, 4-18:1) + phosphatidylcholine (1-16:1, 2-16:1) in the mitochondrial membrane. MLCL (1-16:1, 2-16:1, 4-18:1):PC (1-16:1, 2-16:1) acyltransferase, mitochondrial membrane (reversible) (EC 2.3.1.23), encoded by TAZ1 [YPR140W].
- monolysocardiolipin (1-16:1, 2-16:1, 4-18:1) + phosphatidylcholine (1-18:0, 2-16:1) → cardiolipin (1-16:1, 2-16:1, 3-16:1, 4-18:1) + 1-acylglycerophosphocholine (18:0) in the mitochondrial membrane. MLCL (1-16:1, 2-16:1, 4-18:1):PC (1-18:0, 2-16:1) acyltransferase, mitochondrial membrane (EC 2.3.1.23), encoded by TAZ1 [YPR140W].
- cardiolipin (1-16:1, 2-16:1, 3-16:1, 4-18:1) + 1-acylglycerophosphocholine (18:0) → monolysocardiolipin (1-16:1, 2-16:1, 4-18:1) + phosphatidylcholine (1-18:0, 2-16:1) in the mitochondrial membrane. MLCL (1-16:1, 2-16:1, 4-18:1):PC (1-18:0, 2-16:1) acyltransferase, mitochondrial membrane (reversible) (EC 2.3.1.23), encoded by TAZ1 [YPR140W].
- monolysocardiolipin (1-16:1, 2-16:1, 4-18:1) + phosphatidylcholine (1-18:1, 2-16:1) → cardiolipin (1-16:1, 2-16:1, 3-16:1, 4-18:1) + 1-acylglycerophosphocholine (18:1) in the mitochondrial membrane. MLCL (1-16:1, 2-16:1, 4-18:1):PC (1-18:1, 2-16:1) acyltransferase, mitochondrial membrane (EC 2.3.1.23), encoded by TAZ1 [YPR140W].
- cardiolipin (1-16:1, 2-16:1, 3-16:1, 4-18:1) + 1-acylglycerophosphocholine (18:1) → monolysocardiolipin (1-16:1, 2-16:1, 4-18:1) + phosphatidylcholine (1-18:1, 2-16:1) in the mitochondrial membrane. MLCL (1-16:1, 2-16:1, 4-18:1):PC (1-18:1, 2-16:1) acyltransferase, mitochondrial membrane (reversible) (EC 2.3.1.23), encoded by TAZ1 [YPR140W].
- monolysocardiolipin (1-16:1, 2-16:1, 4-18:1) + phosphatidylcholine (1-16:0, 2-18:1) → 1-acylglycerophosphocholine (16:0) + cardiolipin (1-16:1, 2-16:1, 3-18:1, 4-18:1) in the mitochondrial membrane. MLCL (1-16:1, 2-16:1, 4-18:1):PC (1-16:0, 2-18:1) acyltransferase, mitochondrial membrane (EC 2.3.1.23), encoded by TAZ1 [YPR140W].
- cardiolipin (1-16:1, 2-16:1, 3-16:0, 4-18:1) + 1-acylglycerophosphocholine (16:0) → monolysocardiolipin (2-16:1, 3-16:0, 4-18:1) + phosphatidylcholine (1-16:0, 2-16:1) in the mitochondrial membrane. MLCL (2-16:1, 3-16:0, 4-18:1):PC (1-16:0, 2-16:1) acyltransferase, mitochondrial membrane (reversible) (EC 2.3.1.23), encoded by TAZ1 [YPR140W].
- monolysocardiolipin (2-16:1, 3-16:0, 4-18:1) + phosphatidylcholine (1-16:0, 2-16:1) → cardiolipin (1-16:1, 2-16:1, 3-16:0, 4-18:1) + 1-acylglycerophosphocholine (16:0) in the mitochondrial membrane. MLCL (2-16:1, 3-16:0, 4-18:1):PC (1-16:0, 2-16:1) acyltransferase, mitochondrial membrane (EC 2.3.1.23), encoded by TAZ1 [YPR140W].
- cardiolipin (1-16:1, 2-16:1, 3-16:0, 4-18:1) + 1-acylglycerophosphocholine (16:1) → monolysocardiolipin (2-16:1, 3-16:0, 4-18:1) + phosphatidylcholine (1-16:1, 2-16:1) in the mitochondrial membrane. MLCL (2-16:1, 3-16:0, 4-18:1):PC (1-16:1, 2-16:1) acyltransferase, mitochondrial membrane (reversible) (EC 2.3.1.23), encoded by TAZ1 [YPR140W].
- monolysocardiolipin (2-16:1, 3-16:0, 4-18:1) + phosphatidylcholine (1-16:1, 2-16:1) → cardiolipin (1-16:1, 2-16:1, 3-16:0, 4-18:1) + 1-acylglycerophosphocholine (16:1) in the mitochondrial membrane. MLCL (2-16:1, 3-16:0, 4-18:1):PC (1-16:1, 2-16:1) acyltransferase, mitochondrial membrane (EC 2.3.1.23), encoded by TAZ1 [YPR140W].
- cardiolipin (1-16:1, 2-16:1, 3-16:0, 4-18:1) + 1-acylglycerophosphocholine (18:0) → monolysocardiolipin (2-16:1, 3-16:0, 4-18:1) + phosphatidylcholine (1-18:0, 2-16:1) in the mitochondrial membrane. MLCL (2-16:1, 3-16:0, 4-18:1):PC (1-18:0, 2-16:1) acyltransferase, mitochondrial membrane (reversible) (EC 2.3.1.23), encoded by TAZ1 [YPR140W].
- monolysocardiolipin (2-16:1, 3-16:0, 4-18:1) + phosphatidylcholine (1-18:0, 2-16:1) → cardiolipin (1-16:1, 2-16:1, 3-16:0, 4-18:1) + 1-acylglycerophosphocholine (18:0) in the mitochondrial membrane. MLCL (2-16:1, 3-16:0, 4-18:1):PC (1-18:0, 2-16:1) acyltransferase, mitochondrial membrane (EC 2.3.1.23), encoded by TAZ1 [YPR140W].
- cardiolipin (1-16:1, 2-16:1, 3-16:0, 4-18:1) + 1-acylglycerophosphocholine (18:1) → monolysocardiolipin (2-16:1, 3-16:0, 4-18:1) + phosphatidylcholine (1-18:1, 2-16:1) in the mitochondrial membrane. MLCL (2-16:1, 3-16:0, 4-18:1):PC (1-18:1, 2-16:1) acyltransferase, mitochondrial membrane (reversible) (EC 2.3.1.23), encoded by TAZ1 [YPR140W].
- monolysocardiolipin (2-16:1, 3-16:0, 4-18:1) + phosphatidylcholine (1-16:0, 2-18:1) → cardiolipin (1-18:1, 2-16:1, 3-16:0, 4-18:1) + 1-acylglycerophosphocholine (16:0) in the mitochondrial membrane. MLCL (2-16:1, 3-16:0, 4-18:1):PC (1-16:0, 2-18:1) acyltransferase, mitochondrial membrane (EC 2.3.1.23), encoded by TAZ1 [YPR140W].
- cardiolipin (1-18:1, 2-16:1, 3-16:0, 4-18:1) + 1-acylglycerophosphocholine (16:0) → monolysocardiolipin (2-16:1, 3-16:0, 4-18:1) + phosphatidylcholine (1-16:0, 2-18:1) in the mitochondrial membrane. MLCL (2-16:1, 3-16:0, 4-18:1):PC (1-16:0, 2-18:1) acyltransferase, mitochondrial membrane (reversible) (EC 2.3.1.23), encoded by TAZ1 [YPR140W].
- monolysocardiolipin (2-16:1, 3-16:0, 4-18:1) + phosphatidylcholine (1-16:1, 2-18:1) → cardiolipin (1-18:1, 2-16:1, 3-16:0, 4-18:1) + 1-acylglycerophosphocholine (16:1) in the mitochondrial membrane. MLCL (2-16:1, 3-16:0, 4-18:1):PC (1-16:1, 2-18:1) acyltransferase, mitochondrial membrane (EC 2.3.1.23), encoded by TAZ1 [YPR140W].
- cardiolipin (1-18:1, 2-16:1, 3-16:0, 4-18:1) + 1-acylglycerophosphocholine (16:1) → monolysocardiolipin (2-16:1, 3-16:0, 4-18:1) + phosphatidylcholine (1-16:1, 2-18:1) in the mitochondrial membrane. MLCL (2-16:1, 3-16:0, 4-18:1):PC (1-16:1, 2-18:1) acyltransferase, mitochondrial membrane (reversible) (EC 2.3.1.23), encoded by TAZ1 [YPR140W].
- monolysocardiolipin (2-16:1, 3-16:0, 4-18:1) + phosphatidylcholine (1-18:0, 2-18:1) → cardiolipin (1-18:1, 2-16:1, 3-16:0, 4-18:1) + 1-acylglycerophosphocholine (18:0) in the mitochondrial membrane. MLCL (2-16:1, 3-16:0, 4-18:1):PC (1-18:0, 2-18:1) acyltransferase, mitochondrial membrane (EC 2.3.1.23), encoded by TAZ1 [YPR140W].
- cardiolipin (1-18:1, 2-16:1, 3-16:0, 4-18:1) + 1-acylglycerophosphocholine (18:0) → monolysocardiolipin (2-16:1, 3-16:0, 4-18:1) + phosphatidylcholine (1-18:0, 2-18:1) in the mitochondrial membrane. MLCL (2-16:1, 3-16:0, 4-18:1):PC (1-18:0, 2-18:1) acyltransferase, mitochondrial membrane (reversible) (EC 2.3.1.23), encoded by TAZ1 [YPR140W].
- monolysocardiolipin (2-18:1, 3-16:0, 4-16:1) + phosphatidylcholine (1-18:0, 2-18:1) → 1-acylglycerophosphocholine (18:0) + cardiolipin (1-18:1, 2-18:1, 3-16:0, 4-16:1) in the mitochondrial membrane. MLCL (2-18:1, 3-16:0, 4-16:1):PC (1-18:0, 2-18:1) acyltransferase, mitochondrial membrane (EC 2.3.1.23), encoded by TAZ1 [YPR140W].
- cardiolipin (1-16:1, 2-18:1, 3-16:0, 4-16:1) + 1-acylglycerophosphocholine (18:0) → monolysocardiolipin (2-18:1, 3-16:0, 4-16:1) + phosphatidylcholine (1-18:0, 2-16:1) in the mitochondrial membrane. MLCL (2-18:1, 3-16:0, 4-16:1):PC (1-18:0, 2-16:1) acyltransferase, mitochondrial membrane (reversible) (EC 2.3.1.23), encoded by TAZ1 [YPR140W].
- monolysocardiolipin (2-18:1, 3-16:0, 4-16:1) + phosphatidylcholine (1-16:0, 2-16:1) → cardiolipin (1-16:1, 2-18:1, 3-16:0, 4-16:1) + 1-acylglycerophosphocholine (16:0) in the mitochondrial membrane. MLCL (2-18:1, 3-16:0, 4-16:1):PC (1-16:0, 2-16:1) acyltransferase, mitochondrial membrane (EC 2.3.1.23), encoded by TAZ1 [YPR140W].
- H2O + cardiolipin (1-16:1, 2-18:1, 3-16:0, 4-16:1) → H+ + palmitate + monolysocardiolipin (1-16:1, 2-18:1, 4-16:1) in the mitochondrial membrane. CL (1-16:1, 2-18:1, 3-16:0, 4-16:1) phospholipase (3-position), mitochondrial membrane (EC 3.5.1.-), encoded by CLD1 [YGR110W].
- monolysocardiolipin (1-16:1, 2-18:1, 4-16:1) + phosphatidylcholine (1-16:0, 2-16:1) → cardiolipin (1-16:1, 2-18:1, 3-16:1, 4-16:1) + 1-acylglycerophosphocholine (16:0) in the mitochondrial membrane. MLCL (1-16:1, 2-18:1, 4-16:1):PC (1-16:0, 2-16:1) acyltransferase, mitochondrial membrane (EC 2.3.1.23), encoded by TAZ1 [YPR140W].
- cardiolipin (1-16:1, 2-18:1, 3-16:1, 4-16:1) + 1-acylglycerophosphocholine (16:0) → monolysocardiolipin (2-18:1, 3-16:1, 4-16:1) + phosphatidylcholine (1-16:0, 2-16:1) in the mitochondrial membrane. MLCL (2-18:1, 3-16:1, 4-16:1):PC (1-16:0, 2-16:1) acyltransferase, mitochondrial membrane (reversible) (EC 2.3.1.23), encoded by TAZ1 [YPR140W].